Roseibacterium-elongatum (paromita98/RECONSTRUCTION-OF-GENOME-SCALE-METABOLIC-MODEL): guanosine ribonucleotides de novo biosynthesis
Organism: Roseicyclus elongatus
19 reactions and 4 genes.

reaction | equation | compartment | EC | gene rule | PMID
rxn00107_c0: ATP:2'-deoxy-5-hydroxymethylcytidine-5'-diphosphate phosphotransferase | ATP + 2'-Deoxy-5-hydroxymethylcytidine-5'-diphosphate <-> ADP + 2'-Deoxy-5-hydroxymethylcytidine-5'-triphosphate | cytosol | 2.7.4.6 | NZ_CP004372_1_3064454_3064035 | -
rxn00117_c0: ATP:UDP phosphotransferase | ATP + UDP <-> ADP + UTP | cytosol | 2.7.4.6 | NZ_CP004372_1_3064454_3064035 | -
rxn00237_c0: ATP:GDP phosphotransferase | ATP + GDP <-> ADP + GTP | cytosol | 2.7.4.6 | NZ_CP004372_1_3064454_3064035 | -
rxn00238_c0: ATP:nucleoside-diphosphate phosphotransferase | ATP + NDP <-> ADP + NTP | cytosol | 2.7.4.6 | NZ_CP004372_1_3064454_3064035 | -
rxn00409_c0: ATP:CDP phosphotransferase | ATP + CDP <-> ADP + CTP | cytosol | 2.7.4.6 | NZ_CP004372_1_3064454_3064035 | -
rxn00515_c0: ATP:IDP phosphotransferase | ATP + IDP <-> ADP + ITP | cytosol | 2.7.4.6 | NZ_CP004372_1_3064454_3064035 | -
rxn00834_c0: IMP:NAD+ oxidoreductase | H2O + NAD + IMP <-> H+ + NADH + XMP | cytosol | 1.1.1.205, 1.2.1.14 | NZ_CP004372_1_2906266_2904830 | -
rxn00916_c0: Xanthosine-5'-phosphate:ammonia ligase (AMP-forming) | NH3 + ATP + XMP -> PPi + 3 H+ + AMP + GMP | cytosol | 6.3.5.2, 6.3.4.1 | NZ_CP004372_1_2747452_2745890 | -
rxn00239_c0: ATP:GMP phosphotransferase | H+ + ATP + GMP <-> ADP + GDP | cytosol | 2.7.4.8 | NZ_CP004372_1_2612578_2613183 | -
rxn00917_c0: Xanthosine-5'-phosphate:L-glutamine amido-ligase (AMP-forming) | H2O + ATP + L-Glutamine + XMP -> PPi + 3 H+ + L-Glutamate + AMP + GMP | cytosol | 6.3.5.2, 6.3.4.1 | NZ_CP004372_1_2747452_2745890 | -
rxn00839_c0: ATP:dADP phosphotransferase | ATP + dADP <-> ADP + dATP | cytosol | 2.7.4.6 | NZ_CP004372_1_3064454_3064035 | -
rxn01509_c0: ATP:(d)GMP phosphotransferase | H+ + ATP + dGMP <-> ADP + dGDP | cytosol | 2.7.4.8 | NZ_CP004372_1_2612578_2613183 | -
rxn01353_c0: ATP:dGDP phosphotransferase | ATP + dGDP <-> ADP + dGTP | cytosol | 2.7.4.6 | NZ_CP004372_1_3064454_3064035 | -
rxn01512_c0: ATP:dTDP phosphotransferase | ATP + dTDP <-> ADP + TTP | cytosol | 2.7.4.6 | NZ_CP004372_1_3064454_3064035 | -
rxn01673_c0: ATP:dCDP phosphotransferase | ATP + dCDP <-> ADP + dCTP | cytosol | 2.7.4.6 | NZ_CP004372_1_3064454_3064035 | -
rxn01678_c0: ATP:dUDP phosphotransferase | ATP + dUDP <-> ADP + dUTP | cytosol | 2.7.4.6 | NZ_CP004372_1_3064454_3064035 | -
rxn02517_c0: ATP:dIDP phosphotransferase | ATP + dIDP <-> ADP + dITP | cytosol | 2.7.4.6 | NZ_CP004372_1_3064454_3064035 | -
rxn11768_c0: 6-thioinosine 5'-monophosphate:NAD+ oxidoreductase | H2O + NAD + 6-Thioinosine 5'-monophosphate <-> H+ + NADH + 6-Thioxanthine 5'-monophosphate | cytosol | 1.1.1.205, 1.2.1.14 | NZ_CP004372_1_2906266_2904830 | -
rxn11772_c0: 6-thioxanthine 5'-monophosphate:L-glutamine amido-ligase (AMP-forming) | H2O + ATP + L-Glutamine + 6-Thioxanthine 5'-monophosphate -> PPi + 3 H+ + L-Glutamate + AMP + 6-Thioguanosine monophosphate | cytosol | 6.3.5.2, 6.3.4.1 | NZ_CP004372_1_2747452_2745890 | -